photorespiration III in an organism or community that the file does not name
Subsystem of filtered-Reactions.tbl (DriesClose/Validation-PaRMMoSaHN), a genome-scale metabolic model of an organism or community that the file does not name. It holds 5 reactions and 3 genes.

reaction | equation | compartment | EC | gene rule | PMID
rxn01102_c0: ATP:(R)-glycerate 3-phosphotransferase | ATP + Glycerate -> H+ + ADP + 3-Phosphoglycerate | cytosol | 2.7.1.31 | EABAIN_04605 | -
rxn08647_c0: ATP:(R)-glycerate 2-phosphotransferase | ATP + Glycerate -> H+ + ADP + 2-Phospho-D-glycerate | cytosol | 2.7.1.31 | EABAIN_04605 | -
rxn00424_c0: L-Serine:glyoxylate aminotransferase | Glyoxalate + L-Serine <-> Glycine + Hydroxypyruvate | cytosol | 2.6.1.45 | EABAIN_02415 | -
rxn00692_c0: 5,10-Methylenetetrahydrofolate:glycine hydroxymethyltransferase | H2O + Glycine + 5-10-Methylenetetrahydrofolate <-> L-Serine + Tetrahydrofolate | cytosol | 2.1.2.1 | EABAIN_03080 | -
rxn15964_c0: 5,10-methylenetetrahydromethanopterin:glycine hydroxymethyltransferase | L-Serine + H4MPT -> H2O + Glycine + 5,10-Methylenetetrahydromethanopterin | cytosol | 2.1.2.1 | EABAIN_03080 | - Closed in the default model.

Genes: EABAIN_02415, EABAIN_03080, EABAIN_04605